One subsystem of PlantCoreMetabolism v1.3.0 (cropsinsilico/ODE_FBA_Photosynthesis2021), a genome-scale metabolic model of an organism or community that the file does not name: 3 reactions.

reaction | equation | compartment | EC | gene rule | PMID
RXN0-5224:NIL | CARBON-DIOXIDE + H2O <=> H2CO3 + H+ | cytoplasm | 4.2.1.1 | - | -
RXN0-5224:NIL | CARBON-DIOXIDE + H2O <=> H2CO3 + H+ | plastid | 4.2.1.1 | - | -
RXN0-5224:NIL | CARBON-DIOXIDE + H2O <=> H2CO3 + H+ | mitochondrion | 4.2.1.1 | - | -

Subsystem: cyanatedegradation